Biosynthesis of amino acids - Glycine soja (wild soybean)
KEGG pathway gsj01230
Organism: Glycine soja (wild soybean) (Eukaryotes > Plants > Eudicots > Pea family)
Derived from the reference map by orthology, which does not show that the pathway is active here.
Class: Pathway map

This map presents a modular architecture of the biosynthesis pathways of twenty amino acids, which may be viewed as consisting of the core part and its extensions. The core part is the KEGG module for conversion of three-carbon compounds from glyceraldehyde-3P to pyruvate, together with the pathways around serine and glycine. This KEGG module is the most conserved one in the KEGG MODULE database and is found in almost all the completely sequenced genomes. The extensions are the pathways containing the reaction modules RM001, RM033, RM032, and RM002 for biosynthesis of branched-chain amino acids (left) and basic amino acids (bottom), and the pathways for biosynthesis of histidine and aromatic amino acids (top right). It is interesting to note that the so-called essential amino acids that cannot be synthesized in human and other organisms generally appear in these extensions. Furthermore, the bottom extension of basic amino acids appears to be most divergent containing multiple pathways for lysine biosynthesis and multiple gene sets for arginine biosynthesis.

Valine/isoleucine biosynthesis, pyruvate => valine / 2-oxobutanoate => isoleucine (module M00019, complete in this genome)
Step 1: Pyruvate => (S)-2-Acetolactate. (S)-2-Acetolactate + CO2 <=> 2 Pyruvate (R00226, EC 2.2.1.6). Catalysed by acetolactate synthase I/II/III large subunit: 114374889, 114387972, 114409949, 114416161; acetolactate synthase I/III small subunit: 114413016, 114421781.
Step 2: (S)-2-Acetolactate <=> 3-Hydroxy-3-methyl-2-oxobutanoic acid (R05071, EC 1.1.1.86). Catalysed by ketol-acid reductoisomerase: 114375412, 114378092, 114379261.
Step 3: 3-Hydroxy-3-methyl-2-oxobutanoic acid => (R)-2,3-Dihydroxy-3-methylbutanoate. (R)-2,3-Dihydroxy-3-methylbutanoate + NADP+ <=> 3-Hydroxy-3-methyl-2-oxobutanoic acid + NADPH + H+ (R04440, EC 1.1.1.86). Catalysed by ketol-acid reductoisomerase: 114375412, 114378092, 114379261.
- Alternative to steps 2-3: (S)-2-Acetolactate => (R)-2,3-Dihydroxy-3-methylbutanoate. (R)-2,3-Dihydroxy-3-methylbutanoate + NADP+ <=> (S)-2-Acetolactate + NADPH + H+ (R04439, EC 1.1.1.86). Catalysed by ketol-acid reductoisomerase: 114375412, 114378092, 114379261.
Step 4: (R)-2,3-Dihydroxy-3-methylbutanoate => 3-Methyl-2-oxobutanoic acid. (R)-2,3-Dihydroxy-3-methylbutanoate <=> 3-Methyl-2-oxobutanoic acid + H2O (R04441, EC 4.2.1.9). Catalysed by dihydroxy-acid dehydratase: 114376372.
Step 5: 3-Methyl-2-oxobutanoic acid <=> L-Valine. L-Valine + 2-Oxoglutarate <=> 3-Methyl-2-oxobutanoic acid + L-Glutamate (R01214, EC 2.6.1.42). Catalysed by branched-chain amino acid aminotransferase: 114376411, 114408798, 114414800, 114419449, 114419451, 114421692, 114422623.
Step 6: New starting compound: 2-Oxobutanoate => (S)-2-Aceto-2-hydroxybutanoate. Pyruvate + 2-Oxobutanoate <=> (S)-2-Aceto-2-hydroxybutanoate + CO2 (R08648, EC 2.2.1.6). Catalysed by acetolactate synthase I/II/III large subunit: 114374889, 114387972, 114409949, 114416161; acetolactate synthase I/III small subunit: 114413016, 114421781.
Step 7: (S)-2-Aceto-2-hydroxybutanoate <=> (R)-3-Hydroxy-3-methyl-2-oxopentanoate (R05069, EC 1.1.1.86). Catalysed by ketol-acid reductoisomerase: 114375412, 114378092, 114379261.
Step 8: (R)-3-Hydroxy-3-methyl-2-oxopentanoate => (R)-2,3-Dihydroxy-3-methylpentanoate. (R)-2,3-Dihydroxy-3-methylpentanoate + NADP+ <=> (R)-3-Hydroxy-3-methyl-2-oxopentanoate + NADPH + H+ (R05068, EC 1.1.1.86). Catalysed by ketol-acid reductoisomerase: 114375412, 114378092, 114379261.
Step 9: (R)-2,3-Dihydroxy-3-methylpentanoate => (S)-3-Methyl-2-oxopentanoic acid. (R)-2,3-Dihydroxy-3-methylpentanoate <=> (S)-3-Methyl-2-oxopentanoic acid + H2O (R05070, EC 4.2.1.9). Catalysed by dihydroxy-acid dehydratase: 114376372.
Step 10: (S)-3-Methyl-2-oxopentanoic acid <=> L-Isoleucine. L-Isoleucine + 2-Oxoglutarate <=> (S)-3-Methyl-2-oxopentanoic acid + L-Glutamate (R02199, EC 2.6.1.42). Catalysed by branched-chain amino acid aminotransferase: 114376411, 114408798, 114414800, 114419449, 114419451, 114421692, 114422623.

Lysine biosynthesis, DAP aminotransferase pathway, aspartate => lysine (module M00527, complete in this genome)
Step 1: L-Aspartate => 4-Phospho-L-aspartate. ATP + L-Aspartate <=> ADP + 4-Phospho-L-aspartate (R00480, EC 2.7.2.4). Catalysed by aspartate kinase: 114382989, 114388937, 114390721, 114400755; bifunctional aspartokinase / homoserine dehydrogenase 1: 114412867, 114421642.
Step 2: 4-Phospho-L-aspartate => L-Aspartate 4-semialdehyde. L-Aspartate 4-semialdehyde + Orthophosphate + NADP+ <=> 4-Phospho-L-aspartate + NADPH + H+ (R02291, EC 1.2.1.11). Catalysed by aspartate-semialdehyde dehydrogenase: 114413679, 114421231.
Step 3: L-Aspartate 4-semialdehyde => (2S,4S)-4-Hydroxy-2,3,4,5-tetrahydrodipicolinate. L-Aspartate 4-semialdehyde + Pyruvate <=> (2S,4S)-4-Hydroxy-2,3,4,5-tetrahydrodipicolinate + H2O (R10147, EC 4.3.3.7). Catalysed by 4-hydroxy-tetrahydrodipicolinate synthase: 114396833, 114405848, 114425274.
Step 4: (2S,4S)-4-Hydroxy-2,3,4,5-tetrahydrodipicolinate => 2,3,4,5-Tetrahydrodipicolinate. 2,3,4,5-Tetrahydrodipicolinate + NAD+ + H2O <=> (2S,4S)-4-Hydroxy-2,3,4,5-tetrahydrodipicolinate + NADH + H+ (R04198, EC 1.17.1.8). Catalysed by 4-hydroxy-tetrahydrodipicolinate reductase: 114389080, 114418348. Alternatively: 2,3,4,5-Tetrahydrodipicolinate + NADP+ + H2O <=> (2S,4S)-4-Hydroxy-2,3,4,5-tetrahydrodipicolinate + NADPH + H+ (R04199, EC 1.17.1.8). Catalysed by 4-hydroxy-tetrahydrodipicolinate reductase: 114389080, 114418348.
Step 5: 2,3,4,5-Tetrahydrodipicolinate => LL-2,6-Diaminoheptanedioate. LL-2,6-Diaminoheptanedioate + 2-Oxoglutarate <=> 2,3,4,5-Tetrahydrodipicolinate + L-Glutamate + H2O (R07613, EC 2.6.1.83). Catalysed by LL-diaminopimelate aminotransferase: 114419446, 114421345, 114423854.
Step 6: LL-2,6-Diaminoheptanedioate <=> meso-2,6-Diaminoheptanedioate (R02735, EC 5.1.1.7). Catalysed by diaminopimelate epimerase: 114400099, 114407015.
Step 7: meso-2,6-Diaminoheptanedioate => L-Lysine. meso-2,6-Diaminoheptanedioate <=> L-Lysine + CO2 (R00451, EC 4.1.1.20). Catalysed by diaminopimelate decarboxylase: 114380819, 114399895, 114407082.

Histidine biosynthesis, PRPP => histidine (module M00026, complete in this genome)
Step 1: 5-Phospho-alpha-D-ribose 1-diphosphate => 1-(5-Phospho-D-ribosyl)-ATP. 1-(5-Phospho-D-ribosyl)-ATP + Diphosphate <=> ATP + 5-Phospho-alpha-D-ribose 1-diphosphate (R01071, EC 2.4.2.17). Catalysed by ATP phosphoribosyltransferase: 114399987, 114407042.
Step 2: 1-(5-Phospho-D-ribosyl)-ATP => Phosphoribosyl-AMP. 1-(5-Phospho-D-ribosyl)-ATP + H2O <=> Phosphoribosyl-AMP + Diphosphate (R04035, EC 3.6.1.31). Catalysed by phosphoribosyl-AMP cyclohydrolase / phosphoribosyl-ATP pyrophosphohydrolase: 114391168.
Step 3: Phosphoribosyl-AMP => 5-(5-Phospho-D-ribosylaminoformimino)-1-(5-phosphoribosyl)-imidazole-4-carboxamide. Phosphoribosyl-AMP + H2O <=> 5-(5-Phospho-D-ribosylaminoformimino)-1-(5-phosphoribosyl)-imidazole-4-carboxamide (R04037, EC 3.5.4.19). Catalysed by phosphoribosyl-AMP cyclohydrolase / phosphoribosyl-ATP pyrophosphohydrolase: 114391168.
Step 4: 5-(5-Phospho-D-ribosylaminoformimino)-1-(5-phosphoribosyl)-imidazole-4-carboxamide <=> N-(5'-Phospho-D-1'-ribulosylformimino)-5-amino-1-(5''-phospho-D-ribosyl)-4-imidazolecarboxamide (R04640, EC 5.3.1.16). Catalysed by phosphoribosylformimino-5-aminoimidazole carboxamide ribotide isomerase: 114374541, 114382097.
Step 5: N-(5'-Phospho-D-1'-ribulosylformimino)-5-amino-1-(5''-phospho-D-ribosyl)-4-imidazolecarboxamide => D-erythro-1-(Imidazol-4-yl)glycerol 3-phosphate. N-(5'-Phospho-D-1'-ribulosylformimino)-5-amino-1-(5''-phospho-D-ribosyl)-4-imidazolecarboxamide + L-Glutamine <=> D-erythro-1-(Imidazol-4-yl)glycerol 3-phosphate + 1-(5'-Phosphoribosyl)-5-amino-4-imidazolecarboxamide + L-Glutamate (R04558, EC 4.3.2.10). Catalysed by imidazole glycerol-phosphate synthase: 114394443, 114395924, 114396937.
Step 6: D-erythro-1-(Imidazol-4-yl)glycerol 3-phosphate => 3-(Imidazol-4-yl)-2-oxopropyl phosphate. D-erythro-1-(Imidazol-4-yl)glycerol 3-phosphate <=> 3-(Imidazol-4-yl)-2-oxopropyl phosphate + H2O (R03457, EC 4.2.1.19). Catalysed by imidazoleglycerol-phosphate dehydratase: 114371835, 114401454.
Step 7: 3-(Imidazol-4-yl)-2-oxopropyl phosphate => L-Histidinol phosphate. L-Histidinol phosphate + 2-Oxoglutarate <=> 3-(Imidazol-4-yl)-2-oxopropyl phosphate + L-Glutamate (R03243, EC 2.6.1.9). Catalysed by histidinol-phosphate aminotransferase: 114390849.
Step 8: L-Histidinol phosphate => L-Histidinol. L-Histidinol phosphate + H2O <=> L-Histidinol + Orthophosphate (R03013, EC 3.1.3.15). Catalysed by inositol-phosphate phosphatase / L-galactose 1-phosphate phosphatase / histidinol-phosphatase: 114408443, 114414466.
Step 9: L-Histidinol => L-Histidinal. L-Histidinol + NAD+ <=> L-Histidinal + NADH + H+ (R03012, EC 1.1.1.23). Catalysed by histidinol dehydrogenase: 114367969, 114388645, 114421454.
Step 10: L-Histidinal => L-Histidine. L-Histidinal + H2O + NAD+ <=> L-Histidine + NADH + H+ (R01163, EC 1.1.1.23). Catalysed by histidinol dehydrogenase: 114367969, 114388645, 114421454.

Shikimate pathway, phosphoenolpyruvate + erythrose-4P => chorismate (module M00022, complete in this genome)
Step 1: Phosphoenolpyruvate + D-Erythrose 4-phosphate => 2-Dehydro-3-deoxy-D-arabino-heptonate 7-phosphate. Phosphoenolpyruvate + D-Erythrose 4-phosphate + H2O <=> 2-Dehydro-3-deoxy-D-arabino-heptonate 7-phosphate + Orthophosphate (R01826, EC 2.5.1.54). Catalysed by 3-deoxy-7-phosphoheptulonate synthase: 114383765, 114388215, 114394881, 114410519, 114415301.
Step 2: 2-Dehydro-3-deoxy-D-arabino-heptonate 7-phosphate => 3-Dehydroquinate. 2-Dehydro-3-deoxy-D-arabino-heptonate 7-phosphate <=> 3-Dehydroquinate + Orthophosphate (R03083, EC 4.2.3.4). Catalysed by 3-dehydroquinate synthase: 114376315, 114419632.
Step 3: 3-Dehydroquinate => 3-Dehydroshikimate. 3-Dehydroquinate <=> 3-Dehydroshikimate + H2O (R03084, EC 4.2.1.10). Catalysed by 3-dehydroquinate dehydratase / shikimate dehydrogenase: 114401401, 114407653, 114413334.
Step 4: 3-Dehydroshikimate => Shikimate. Shikimate + NADP+ <=> 3-Dehydroshikimate + NADPH + H+ (R02413, EC 1.1.1.25). Catalysed by 3-dehydroquinate dehydratase / shikimate dehydrogenase: 114401401, 114407653, 114413334.
Step 5: Shikimate => Shikimate 3-phosphate. ATP + Shikimate <=> ADP + Shikimate 3-phosphate (R02412, EC 2.7.1.71). Catalysed by shikimate kinase: 114410143, 114410902, 114413161, 114421913.
Step 6: Shikimate 3-phosphate => 5-O-(1-Carboxyvinyl)-3-phosphoshikimate. Phosphoenolpyruvate + Shikimate 3-phosphate <=> Orthophosphate + 5-O-(1-Carboxyvinyl)-3-phosphoshikimate (R03460, EC 2.5.1.19). Catalysed by 3-phosphoshikimate 1-carboxyvinyltransferase: 114405889, 114417344.
Step 7: 5-O-(1-Carboxyvinyl)-3-phosphoshikimate => Chorismate. 5-O-(1-Carboxyvinyl)-3-phosphoshikimate <=> Chorismate + Orthophosphate (R01714, EC 4.2.3.5). Catalysed by chorismate synthase: 114370154, 114401330.

Tryptophan biosynthesis, chorismate => tryptophan (module M00023, complete in this genome)
Step 1: Chorismate => Anthranilate. Chorismate + Ammonia <=> Anthranilate + Pyruvate + H2O (R00985, EC 4.1.3.27). Catalysed by anthranilate synthase component I: 114395517, 114395966, 114403845; anthranilate synthase component II: 114388954, 114403518, 114419339. Alternatively: Chorismate + L-Glutamine <=> Anthranilate + Pyruvate + L-Glutamate (R00986, EC 4.1.3.27). Catalysed by anthranilate synthase component I: 114395517, 114395966, 114403845; anthranilate synthase component II: 114388954, 114403518, 114419339.
Step 2: Anthranilate => N-(5-Phospho-D-ribosyl)anthranilate. N-(5-Phospho-D-ribosyl)anthranilate + Diphosphate <=> Anthranilate + 5-Phospho-alpha-D-ribose 1-diphosphate (R01073, EC 2.4.2.18). Catalysed by anthranilate phosphoribosyltransferase: 114409840.
Step 3: N-(5-Phospho-D-ribosyl)anthranilate <=> 1-(2-Carboxyphenylamino)-1-deoxy-D-ribulose 5-phosphate (R03509, EC 5.3.1.24). Catalysed by phosphoribosylanthranilate isomerase: 114381447, 114395062.
Step 4: 1-(2-Carboxyphenylamino)-1-deoxy-D-ribulose 5-phosphate => Indoleglycerol phosphate. 1-(2-Carboxyphenylamino)-1-deoxy-D-ribulose 5-phosphate <=> Indoleglycerol phosphate + CO2 + H2O (R03508, EC 4.1.1.48). Catalysed by indole-3-glycerol phosphate synthase: 114384948, 114399380.
Step 5: Indoleglycerol phosphate => L-Tryptophan. L-Serine + Indoleglycerol phosphate <=> L-Tryptophan + D-Glyceraldehyde 3-phosphate + H2O (R02722, EC 4.2.1.20). Catalysed by tryptophan synthase alpha chain: 114397987, 114406892; tryptophan synthase beta chain: 114375099, 114396570, 114423384; tryptophan synthase beta chain: 114382530.

Ornithine biosynthesis, glutamate => ornithine (module M00028, complete in this genome)
Step 1: L-Glutamate => N-Acetyl-L-glutamate. Acetyl-CoA + L-Glutamate <=> CoA + N-Acetyl-L-glutamate (R00259, EC 2.3.1.1). Catalysed by glutamate N-acetyltransferase / amino-acid N-acetyltransferase: 114371083, 114382278; amino-acid N-acetyltransferase: 114394155, 114422471.
Step 2: N-Acetyl-L-glutamate => N-Acetyl-L-glutamate 5-phosphate. ATP + N-Acetyl-L-glutamate <=> ADP + N-Acetyl-L-glutamate 5-phosphate (R02649, EC 2.7.2.8). Catalysed by acetylglutamate kinase: 114409026, 114415048.
Step 3: N-Acetyl-L-glutamate 5-phosphate => N-Acetyl-L-glutamate 5-semialdehyde. N-Acetyl-L-glutamate 5-semialdehyde + Orthophosphate + NADP+ <=> N-Acetyl-L-glutamate 5-phosphate + NADPH + H+ (R03443, EC 1.2.1.38). Catalysed by N-acetyl-gamma-glutamyl-phosphate reductase: 114401577, 114419390.
Step 4: N-Acetyl-L-glutamate 5-semialdehyde => N-Acetylornithine. N-Acetylornithine + 2-Oxoglutarate <=> N-Acetyl-L-glutamate 5-semialdehyde + L-Glutamate (R02283, EC 2.6.1.11). Catalysed by acetylornithine aminotransferase: 114372107, 114418803.
Step 5: N-Acetylornithine => L-Ornithine. N-Acetylornithine + H2O <=> Acetate + L-Ornithine (R00669, EC 3.5.1.14, 3.5.1.16). Catalysed by acetylornithine deacetylase: 114377095; aminoacylase: 114382181, 114403160. Alternatively: N-Acetylornithine + L-Glutamate <=> L-Ornithine + N-Acetyl-L-glutamate (R02282, EC 2.3.1.35). Catalysed by glutamate N-acetyltransferase / amino-acid N-acetyltransferase: 114371083, 114382278.

Glycolysis, core module involving three-carbon compounds (module M00002, complete in this genome)
Step 1: Glycerone phosphate <=> D-Glyceraldehyde 3-phosphate. D-Glyceraldehyde 3-phosphate <=> Glycerone phosphate (R01015, EC 5.3.1.1). Catalysed by triosephosphate isomerase (TIM): 114372464, 114377039, 114382330, 114388311, 114400531, 114407121.
Step 2: D-Glyceraldehyde 3-phosphate <=> 3-Phospho-D-glyceroyl phosphate. D-Glyceraldehyde 3-phosphate + Orthophosphate + NAD+ <=> 3-Phospho-D-glyceroyl phosphate + NADH + H+ (R01061, EC 1.2.1.12). Catalysed by glyceraldehyde 3-phosphate dehydrogenase (phosphorylating): 114380758, 114391229, 114396826, 114397956, 114406389, 114409924, 114410882, 114412272, 114416266, 114416267.
Step 3: 3-Phospho-D-glyceroyl phosphate <=> 3-Phospho-D-glycerate. ATP + 3-Phospho-D-glycerate <=> ADP + 3-Phospho-D-glyceroyl phosphate (R01512, EC 2.7.2.3). Catalysed by phosphoglycerate kinase: 114382571, 114387053, 114387282, 114422076, 114422078.
Step 4: 3-Phospho-D-glycerate <=> 2-Phospho-D-glycerate. 2-Phospho-D-glycerate <=> 3-Phospho-D-glycerate (R01518, EC 5.4.2.11, 5.4.2.12). Catalysed by 2,3-bisphosphoglycerate-dependent phosphoglycerate mutase: 114381220, 114409306, 114413132, 114415341, 114424414; 2,3-bisphosphoglycerate-independent phosphoglycerate mutase: 114396118, 114425287; 2,3-bisphosphoglycerate-dependent phosphoglycerate mutase: 114412366, 114412367.
Step 5: 2-Phospho-D-glycerate <=> Phosphoenolpyruvate. 2-Phospho-D-glycerate <=> Phosphoenolpyruvate + H2O (R00658, EC 4.2.1.11). Catalysed by enolase 1/2/3: 114368628, 114385020, 114389052, 114400278, 114403448, 114407159, 114409545, 114416661.
Step 6: Phosphoenolpyruvate => Pyruvate. ATP + Pyruvate <=> ADP + Phosphoenolpyruvate (R00200, EC 2.7.1.40). Catalysed by pyruvate kinase: 114367997, 114369126, 114371094, 114371219, 114371248, 114372281, 114381631, 114382277, 114390409, 114391214, 114391601, 114398116, 114400037, 114402536, 114403057, 114403245, 114403331, 114403515, 114407150, 114411623, 114419823, 114422928.

Threonine biosynthesis, aspartate => homoserine => threonine (module M00018, complete in this genome)
Step 1: L-Aspartate => 4-Phospho-L-aspartate. Reaction R00480 (114382989, 114388937, 114390721, 114400755, 114412867, 114421642), as in step 1 of module M00527.
Step 2: 4-Phospho-L-aspartate => L-Aspartate 4-semialdehyde. Reaction R02291 (114413679, 114421231), as in step 2 of module M00527.
Step 3: L-Aspartate 4-semialdehyde => L-Homoserine. L-Homoserine + NAD+ <=> L-Aspartate 4-semialdehyde + NADH + H+ (R01773, EC 1.1.1.3). Catalysed by bifunctional aspartokinase / homoserine dehydrogenase 1: 114412867, 114421642. Alternatively: L-Homoserine + NADP+ <=> L-Aspartate 4-semialdehyde + NADPH + H+ (R01775, EC 1.1.1.3). Catalysed by bifunctional aspartokinase / homoserine dehydrogenase 1: 114412867, 114421642.
Step 4: L-Homoserine => O-Phospho-L-homoserine. ATP + L-Homoserine <=> ADP + O-Phospho-L-homoserine (R01771, EC 2.7.1.39). Catalysed by homoserine kinase: 114383697.
Step 5: O-Phospho-L-homoserine => L-Threonine. O-Phospho-L-homoserine + H2O <=> L-Threonine + Orthophosphate (R01466, EC 4.2.3.1). Catalysed by threonine synthase: 114376879, 114385711, 114393075.

Pentose phosphate pathway, non-oxidative phase, fructose-6P => ribose-5P (module M00007, complete in this genome)
Step 1: D-Fructose 6-phosphate + D-Glyceraldehyde 3-phosphate <=> D-Erythrose 4-phosphate + D-Xylulose 5-phosphate (R01067, EC 2.2.1.1). Catalysed by transketolase: 114369952, 114402431, 114405890.
Step 2: D-Erythrose 4-phosphate + D-Fructose 6-phosphate <=> Sedoheptulose 7-phosphate + D-Glyceraldehyde 3-phosphate. Sedoheptulose 7-phosphate + D-Glyceraldehyde 3-phosphate <=> D-Erythrose 4-phosphate + D-Fructose 6-phosphate (R08575, EC 2.2.1.2). Catalysed by transaldolase: 114375759, 114386048, 114394267, 114396339, 114404832, 114405000, 114412139, 114413299, 114423822, 114424141.
Step 3: Sedoheptulose 7-phosphate + D-Glyceraldehyde 3-phosphate <=> D-Ribose 5-phosphate + D-Xylulose 5-phosphate (R01641, EC 2.2.1.1). Catalysed by transketolase: 114369952, 114402431, 114405890.
Step 4: D-Xylulose 5-phosphate <=> D-Ribulose 5-phosphate. D-Ribulose 5-phosphate <=> D-Xylulose 5-phosphate (R01529, EC 5.1.3.1). Catalysed by ribulose-phosphate 3-epimerase: 114391240, 114392110, 114400514, 114411844.
Step 5: D-Ribulose 5-phosphate <=> D-Ribose 5-phosphate. D-Ribose 5-phosphate <=> D-Ribulose 5-phosphate (R01056, EC 5.3.1.6). Catalysed by ribose 5-phosphate isomerase A: 114372290, 114386438, 114397918, 114403042, 114407692.

Citrate cycle, first carbon oxidation, oxaloacetate => 2-oxoglutarate (module M00010, complete in this genome)
Step 1: Oxaloacetate + Acetyl-CoA => Citrate. Citrate + CoA <=> Acetyl-CoA + H2O + Oxaloacetate (R00351, EC 2.3.3.1). Catalysed by citrate synthase: 114385157, 114385729, 114396563, 114402050, 114422019, 114423370.
Step 2: Citrate => Isocitrate. Citrate <=> cis-Aconitate + H2O (R01325, EC 4.2.1.3). Catalysed by aconitate hydratase: 114372894, 114373838, 114378116, 114380291, 114417311, 114419499. Then: Isocitrate <=> cis-Aconitate + H2O (R01900, EC 4.2.1.3). Catalysed by aconitate hydratase: 114372894, 114373838, 114378116, 114380291, 114417311, 114419499. Alternatively: Citrate <=> Isocitrate (R01324, EC 4.2.1.3). Catalysed by aconitate hydratase: 114372894, 114373838, 114378116, 114380291, 114417311, 114419499.
Step 3: Isocitrate => 2-Oxoglutarate. Isocitrate + NADP+ <=> Oxalosuccinate + NADPH + H+ (R01899, EC 1.1.1.42). Catalysed by isocitrate dehydrogenase: 114384918, 114387856, 114397767, 114411666, 114422035. Then: Oxalosuccinate <=> 2-Oxoglutarate + CO2 (R00268, EC 1.1.1.42). Catalysed by isocitrate dehydrogenase: 114384918, 114387856, 114397767, 114411666, 114422035. Alternatively: Isocitrate + NADP+ <=> 2-Oxoglutarate + CO2 + NADPH + H+ (R00267, EC 1.1.1.42). Catalysed by isocitrate dehydrogenase: 114384918, 114387856, 114397767, 114411666, 114422035. Alternatively: Isocitrate + NAD+ <=> 2-Oxoglutarate + CO2 + NADH + H+ (R00709, EC 1.1.1.41). Catalysed by isocitrate dehydrogenase (NAD+): 114371911, 114377004, 114381046, 114382456, 114382998, 114390835.

Phenylalanine biosynthesis, chorismate => arogenate => phenylalanine (module M00910, complete in this genome)
Step 1: Chorismate <=> Prephenate (R01715, EC 5.4.99.5). Catalysed by chorismate mutase: 114382712, 114383170, 114387048, 114393336, 114400648, 114408906, 114411782, 114414916, 114423840.
Step 2: Prephenate => L-Arogenate. Oxaloacetate + L-Arogenate <=> L-Aspartate + Prephenate (R01731, EC 2.6.1.78). Catalysed by bifunctional aspartate aminotransferase and glutamate/aspartate-prephenate aminotransferase: 114381509, 114381810, 114413137, 114421887. Alternatively: L-Arogenate + 2-Oxoglutarate <=> Prephenate + L-Glutamate (R07276, EC 2.6.1.79). Catalysed by bifunctional aspartate aminotransferase and glutamate/aspartate-prephenate aminotransferase: 114381509, 114381810, 114413137, 114421887.
Step 3: L-Arogenate => L-Phenylalanine. L-Arogenate <=> L-Phenylalanine + H2O + CO2 (R00691, EC 4.2.1.51, 4.2.1.91). Catalysed by arogenate/prephenate dehydratase: 114373827, 114376259, 114376466, 114377195, 114379796, 114380121, 114380235, 114380426, 114392358, 114425548.

Serine biosynthesis, glycerate-3P => serine (module M00020, complete in this genome)
Step 1: 3-Phospho-D-glycerate <=> 3-Phosphonooxypyruvate. 3-Phospho-D-glycerate + NAD+ <=> 3-Phosphonooxypyruvate + NADH + H+ (R01513, EC 1.1.1.95). Catalysed by D-3-phosphoglycerate dehydrogenase / 2-oxoglutarate reductase: 114371249, 114374605, 114403457, 114417885, 114422535.
Step 2: 3-Phosphonooxypyruvate <=> O-Phospho-L-serine. O-Phospho-L-serine + 2-Oxoglutarate <=> 3-Phosphonooxypyruvate + L-Glutamate (R04173, EC 2.6.1.52). Catalysed by phosphoserine aminotransferase: 114376268, 114381016, 114419293.
Step 3: O-Phospho-L-serine => L-Serine. O-Phospho-L-serine + H2O <=> L-Serine + Orthophosphate (R00582, EC 3.1.3.3). Catalysed by phosphoserine phosphatase: 114409667, 114416619.

Proline biosynthesis, glutamate => proline (module M00015, complete in this genome)
Step 1: L-Glutamate => L-Glutamyl 5-phosphate. ATP + L-Glutamate <=> ADP + L-Glutamyl 5-phosphate (R00239, EC 2.7.2.11). Catalysed by delta-1-pyrroline-5-carboxylate synthetase: 114384414, 114394645, 114395792, 114398618, 114406181, 114414889, 114418968.
Step 2: L-Glutamyl 5-phosphate => L-Glutamate 5-semialdehyde. L-Glutamate 5-semialdehyde + Orthophosphate + NADP+ <=> L-Glutamyl 5-phosphate + NADPH + H+ (R03313, EC 1.2.1.41). Catalysed by delta-1-pyrroline-5-carboxylate synthetase: 114384414, 114394645, 114395792, 114398618, 114406181, 114414889, 114418968.
Step 3: L-Glutamate 5-semialdehyde => (S)-1-Pyrroline-5-carboxylate. L-Glutamate 5-semialdehyde <=> (S)-1-Pyrroline-5-carboxylate + H2O (R03314). Non-enzymatic.
Step 4: (S)-1-Pyrroline-5-carboxylate => L-Proline. L-Proline + NADP+ <=> (S)-1-Pyrroline-5-carboxylate + NADPH + H+ (R01251, EC 1.5.1.2). Catalysed by pyrroline-5-carboxylate reductase: 114400782, 114406647.

Arginine biosynthesis, ornithine => arginine (module M00844, complete in this genome)
Step 1: Carbamoyl phosphate + L-Ornithine => L-Citrulline. Carbamoyl phosphate + L-Ornithine <=> Orthophosphate + L-Citrulline (R01398, EC 2.1.3.3). Catalysed by ornithine carbamoyltransferase: 114408632, 114414643.
Step 2: L-Citrulline + L-Aspartate => N-(L-Arginino)succinate. ATP + L-Citrulline + L-Aspartate <=> AMP + Diphosphate + N-(L-Arginino)succinate (R01954, EC 6.3.4.5). Catalysed by argininosuccinate synthase: 114393969, 114412045, 114412047, 114413635.
Step 3: N-(L-Arginino)succinate => L-Arginine + Fumarate. N-(L-Arginino)succinate <=> Fumarate + L-Arginine (R01086, EC 4.3.2.1). Catalysed by argininosuccinate lyase: 114409217, 114415258.

Cysteine biosynthesis, serine => cysteine (module M00021, complete in this genome)
Step 1: L-Serine => O-Acetyl-L-serine. L-Serine + Acetyl-CoA <=> O-Acetyl-L-serine + CoA (R00586, EC 2.3.1.30). Catalysed by serine O-acetyltransferase: 114373705, 114381026, 114384450, 114389639, 114389731, 114391684, 114396321, 114403099, 114418535, 114419310, 114423507.
Step 2: O-Acetyl-L-serine + Hydrogen sulfide => L-Cysteine. O-Acetyl-L-serine + Hydrogen sulfide <=> L-Cysteine + Acetate (R00897, EC 2.5.1.47). Catalysed by cysteine synthase: 114367732, 114372134, 114372547, OAS-TL1 (114376109), 114382935, 114388455, 114389257, 114400543, 114402533, 114402534, 114403265, 114407675, 114419630; L-3-cyanoalanine synthase/ cysteine synthase: 114397550, 114425218.

Methionine biosynthesis, aspartate => homoserine => methionine (module M00017, partly present)
Step 1: L-Aspartate => 4-Phospho-L-aspartate. Reaction R00480 (114382989, 114388937, 114390721, 114400755, 114412867, 114421642), as in step 1 of module M00527.
Step 2: 4-Phospho-L-aspartate => L-Aspartate 4-semialdehyde. Reaction R02291 (114413679, 114421231), as in step 2 of module M00527.
Step 3: L-Aspartate 4-semialdehyde => L-Homoserine. Reaction R01773 (114412867, 114421642), as in step 3 of module M00018. Alternatively: Reaction R01775 (114412867, 114421642), as in step 3 of module M00018.
Step 4: L-Homoserine => O-Succinyl-L-homoserine. Reaction R01777. No gene is listed for this step.
Step 5: O-Succinyl-L-homoserine => L-Cystathionine. O-Succinyl-L-homoserine + L-Cysteine <=> L-Cystathionine + Succinate (R03260, EC 2.5.1.48). Catalysed by cystathionine gamma-synthase: 114396266, 114425085.
Step 6: From the product of step 3: L-Homoserine => O-Phospho-L-homoserine. Reaction R01771 (114383697), as in step 4 of module M00018.
Step 7: O-Phospho-L-homoserine => L-Cystathionine. Reaction R13363. No gene is listed for this step.
Step 8: L-Cystathionine => L-Homocysteine. L-Cystathionine + H2O <=> L-Homocysteine + Ammonia + Pyruvate (R01286, EC 4.4.1.13). Catalysed by cysteine-S-conjugate beta-lyase: 114400707, 114406653.
Step 9: L-Homocysteine => L-Methionine. 5-Methyltetrahydropteroyltri-L-glutamate + L-Homocysteine <=> Tetrahydropteroyltri-L-glutamate + L-Methionine (R04405, EC 2.1.1.14). Catalysed by 5-methyltetrahydropteroyltriglutamate--homocysteine methyltransferase: 114381485, 114390651, 114393100, 114393145, 114400575, 114402748, 114412356.

Phenylalanine biosynthesis, chorismate => phenylpyruvate => phenylalanine (module M00024, partly present)
Step 1: Chorismate => Prephenate. Reaction R01715 (114382712, 114383170, 114387048, 114393336, 114400648, 114408906, 114411782, 114414916, 114423840), as in step 1 of module M00910.
Step 2: Prephenate => Phenylpyruvate. Prephenate <=> Phenylpyruvate + H2O + CO2 (R01373, EC 4.2.1.51, 4.2.1.91). Catalysed by arogenate/prephenate dehydratase: 114373827, 114376259, 114376466, 114377195, 114379796, 114380121, 114380235, 114380426, 114392358, 114425548.
Step 3: Phenylpyruvate => L-Phenylalanine. L-Phenylalanine + 2-Oxoglutarate <=> Phenylpyruvate + L-Glutamate (R00694, EC 2.6.1.1, 2.6.1.9). Catalysed by aspartate aminotransferase, chloroplastic: 114384719, 114392208; histidinol-phosphate aminotransferase: 114390849; aspartate aminotransferase, cytoplasmic: 114409091, 114415119; aspartate aminotransferase, mitochondrial: 114416766, 114417089; bifunctional aspartate aminotransferase and glutamate/aspartate-prephenate aminotransferase: 114381509, 114381810, 114413137, 114421887.

Isoleucine biosynthesis, pyruvate => 2-oxobutanoate (module M00535, partly present)
Step 1: Pyruvate => (R)-2-Methylmalate. Reaction R07399. No gene is listed for this step.
Step 2: (R)-2-Methylmalate => 2-Methylmaleate. (R)-2-Methylmalate <=> 2-Methylmaleate + H2O (R03896, EC 4.2.1.35). Catalysed by 3-isopropylmalate/(R)-2-methylmalate dehydratase large subunit: 114385078, 114393729, 114401252; 3-isopropylmalate/(R)-2-methylmalate dehydratase small subunit: 114418116, 114422442.
Step 3: 2-Methylmaleate => D-erythro-3-Methylmalate. 2-Methylmaleate + H2O <=> D-erythro-3-Methylmalate (R03898, EC 4.2.1.35). Catalysed by 3-isopropylmalate/(R)-2-methylmalate dehydratase large subunit: 114385078, 114393729, 114401252; 3-isopropylmalate/(R)-2-methylmalate dehydratase small subunit: 114418116, 114422442.
Step 4: D-erythro-3-Methylmalate => 2-Oxobutanoate. 2-Oxobutanoate + CO2 + NADH + H+ <=> D-erythro-3-Methylmalate + NAD+ (R00994, EC 1.1.1.85). Catalysed by 3-isopropylmalate dehydrogenase: 114375336, 114376316, 114388393.

Further reactions
- N-Acetyl-L-citrulline => L-Citrulline. N-Acetyl-L-citrulline + H2O <=> Acetate + L-Citrulline (R09107, EC 3.5.1.16). Catalysed by acetylornithine deacetylase: 114377095.
- L-Threonine => 2-Oxobutanoate. L-Threonine <=> 2-Oxobutanoate + Ammonia (R00996, EC 4.3.1.19). Catalysed by threonine dehydratase: 114371961, 114382762.
- L-Methionine => S-Adenosyl-L-methionine. Orthophosphate + Diphosphate + S-Adenosyl-L-methionine <=> ATP + L-Methionine + H2O (R00177, EC 2.5.1.6). Catalysed by S-adenosylmethionine synthetase: 114370963, 114371211, 114382114, 114388379, 114392083, 114392084, 114399049, 114407105, 114407463, 114419917, 114419918.
- L-Arginine => L-Ornithine + Urea. L-Arginine + H2O <=> L-Ornithine + Urea (R00551, EC 3.5.3.1). Catalysed by arginase: 114391924, 114405896, 114417391.
- D-Fructose 6-phosphate <=> D-Fructose 1,6-bisphosphate. ATP + D-Fructose 6-phosphate <=> ADP + D-Fructose 1,6-bisphosphate (R00756, EC 2.7.1.11). Catalysed by 6-phosphofructokinase 1: 114370976, 114373386, 114386467, 114397627, 114407485, 114409146, 114409468, 114413531, 114415179, 114417974, 114418882, 114420256, 114422460, 114423093, 114423646.
- D-Fructose 1,6-bisphosphate <=> D-Glyceraldehyde 3-phosphate. D-Fructose 1,6-bisphosphate <=> Glycerone phosphate + D-Glyceraldehyde 3-phosphate (R01068, EC 4.1.2.13). Catalysed by fructose-bisphosphate aldolase, class I: 114369231, 114372317, 114374994, 114376067, 114379837, 114380228, 114380934, 114383578, 114384491, 114396276, 114402589, 114403329, 114407169, 114408432.
- 3-(4-Hydroxyphenyl)pyruvate => L-Tyrosine. L-Tyrosine + 2-Oxoglutarate <=> 3-(4-Hydroxyphenyl)pyruvate + L-Glutamate (R00734, EC 2.6.1.1, 2.6.1.9). Catalysed by aspartate aminotransferase, chloroplastic: 114384719, 114392208; histidinol-phosphate aminotransferase: 114390849; aspartate aminotransferase, cytoplasmic: 114409091, 114415119; aspartate aminotransferase, mitochondrial: 114416766, 114417089; bifunctional aspartate aminotransferase and glutamate/aspartate-prephenate aminotransferase: 114381509, 114381810, 114413137, 114421887.
- L-Arogenate => L-Tyrosine. L-Arogenate + NADP+ <=> L-Tyrosine + CO2 + NADPH + H+ (R00733, EC 1.3.1.78). Catalysed by arogenate dehydrogenase (NADP+), plant: 114380866, 114381698, 114383862, 114384263, 114394141, 114397647, 114411741.
- D-Ribose 5-phosphate => 5-Phospho-alpha-D-ribose 1-diphosphate. ATP + D-Ribose 5-phosphate <=> AMP + 5-Phospho-alpha-D-ribose 1-diphosphate (R01049, EC 2.7.6.1). Catalysed by ribose-phosphate pyrophosphokinase: 114392004, 114406434, 114412261, 114418837.
- 3-Methyl-2-oxobutanoic acid => alpha-Isopropylmalate. alpha-Isopropylmalate + CoA <=> Acetyl-CoA + 3-Methyl-2-oxobutanoic acid + H2O (R01213, EC 2.3.3.13). Catalysed by 2-isopropylmalate synthase: 114371065, 114374601, 114381177, 114381531, 114399934, 114399935, 114401781, 114405709.
- alpha-Isopropylmalate => (2R,3S)-3-Isopropylmalate. (2R,3S)-3-Isopropylmalate <=> alpha-Isopropylmalate (R10170, EC 4.2.1.33). Catalysed by 3-isopropylmalate/(R)-2-methylmalate dehydratase large subunit: 114385078, 114393729, 114401252; 3-isopropylmalate/(R)-2-methylmalate dehydratase small subunit: 114418116, 114422442.
- (2R,3S)-3-Isopropylmalate => 4-Methyl-2-oxopentanoate. (2R,3S)-3-Isopropylmalate + NAD+ <=> 4-Methyl-2-oxopentanoate + CO2 + NADH + H+ (R10052, EC 1.1.1.85). Catalysed by 3-isopropylmalate dehydrogenase: 114375336, 114376316, 114388393.
- L-Aspartate <=> Oxaloacetate. L-Aspartate + 2-Oxoglutarate <=> Oxaloacetate + L-Glutamate (R00355, EC 2.6.1.1). Catalysed by aspartate aminotransferase, chloroplastic: 114384719, 114392208; aspartate aminotransferase, cytoplasmic: 114409091, 114415119; aspartate aminotransferase, mitochondrial: 114416766, 114417089.
- L-Aspartate => L-Asparagine. ATP + L-Aspartate + L-Glutamine + H2O <=> AMP + Diphosphate + L-Asparagine + L-Glutamate (R00578, EC 6.3.5.4). Catalysed by asparagine synthase (glutamine-hydrolysing): 114376019, 114376120, 114381931, 114384892, 114396085, 114396684, 114396836.
- L-Glutamate => L-Glutamine. ATP + L-Glutamate + Ammonia <=> ADP + Orthophosphate + L-Glutamine (R00253, EC 6.3.1.2). Catalysed by glutamine synthetase: 114368750, 114375809, 114381924, 114383483, 114386345, 114396645, 114398058, 114418700.
- L-Threonine <=> Glycine. L-Threonine <=> Glycine + Acetaldehyde (R00751, EC 4.1.2.48). Catalysed by threonine aldolase: 114372306, 114401308, 114407737.
- Glycine <=> L-Serine. 5,10-Methylenetetrahydrofolate + Glycine + H2O <=> Tetrahydrofolate + L-Serine (R00945, EC 2.1.2.1). Catalysed by glycine hydroxymethyltransferase: 114368937, 114376038, 114379425, 114384573, 114395743, 114396330, 114412881, 114415361, 114421648, 114422266, 114423034.
- L-Serine => Pyruvate. L-Serine <=> Pyruvate + Ammonia (R00220, EC 4.3.1.19). Catalysed by threonine dehydratase: 114371961, 114382762.
- 2-Oxoglutarate <=> L-Glutamate. L-Alanine + 2-Oxoglutarate <=> Pyruvate + L-Glutamate (R00258, EC 2.6.1.2). Catalysed by alanine transaminase: 114390727, 114418222; glutamate--glyoxylate aminotransferase: 114380572, 114409594.
- (S)-1-Pyrroline-5-carboxylate => L-Proline. L-Proline + NAD+ <=> (S)-1-Pyrroline-5-carboxylate + NADH + H+ (R01248, EC 1.5.1.2). Catalysed by pyrroline-5-carboxylate reductase: 114400782, 114406647.
- O-Phospho-L-serine => L-Cysteine. O-Phospho-L-serine + Hydrogen sulfide <=> L-Cysteine + Orthophosphate (R07274, EC 2.5.1.47). Catalysed by cysteine synthase: 114367732, 114372134, 114372547, OAS-TL1, 114382935, 114388455, 114389257, 114400543, 114402533, 114402534, 114403265, 114407675, 114419630.
- O-Acetyl-L-serine => S-Sulfo-L-cysteine. O-Acetyl-L-serine + Thiosulfate <=> S-Sulfo-L-cysteine + Acetate (R03132, EC 2.5.1.144). Catalysed by S-sulfo-L-cysteine synthase (O-acetyl-L-serine-dependent): 114398805.
- L-Histidinol => L-Histidine. L-Histidinol + 2 NAD+ + H2O <=> L-Histidine + 2 NADH + 2 H+ (R01158, EC 1.1.1.23). Catalysed by histidinol dehydrogenase: 114367969, 114388645, 114421454.
- L-Leucine <=> 4-Methyl-2-oxopentanoate. L-Leucine + 2-Oxoglutarate <=> 4-Methyl-2-oxopentanoate + L-Glutamate (R01090, EC 2.6.1.42). Catalysed by branched-chain amino acid aminotransferase: 114376411, 114408798, 114414800, 114419449, 114419451, 114421692, 114422623.

Other genes on the map
- 114410308: glutamate synthase [NADH], amyloplastic-like isoform X1 [K00264; EC 1.4.1.14]

Modules complete in this genome
- Lysine biosynthesis, DAP aminotransferase pathway, aspartate => lysine (M00527)
- Valine/isoleucine biosynthesis, pyruvate => valine / 2-oxobutanoate => isoleucine (M00019)
- Serine biosynthesis, glycerate-3P => serine (M00020)
- Cysteine biosynthesis, serine => cysteine (M00021)
- Shikimate pathway, phosphoenolpyruvate + erythrose-4P => chorismate (M00022)
- Tryptophan biosynthesis, chorismate => tryptophan (M00023)
- Histidine biosynthesis, PRPP => histidine (M00026)
- Ornithine biosynthesis, glutamate => ornithine (M00028)
- Tyrosine biosynthesis, chorismate => arogenate => tyrosine (M00040)
- Citrate cycle, first carbon oxidation, oxaloacetate => 2-oxoglutarate (M00010)
- Glycolysis, core module involving three-carbon compounds (M00002)
- PRPP biosynthesis, ribose-5P => PRPP (M00005)
- Pentose phosphate pathway, non-oxidative phase, fructose-6P => ribose-5P (M00007)
- Proline biosynthesis, glutamate => proline (M00015)
- Threonine biosynthesis, aspartate => homoserine => threonine (M00018)
- Isoleucine biosynthesis, threonine => 2-oxobutanoate => isoleucine (M00570)
- Leucine biosynthesis, 2-oxoisovalerate => 2-oxoisocaproate (M00432)
- Arginine biosynthesis, ornithine => arginine (M00844)
- Phenylalanine biosynthesis, chorismate => arogenate => phenylalanine (M00910)
